AGORA 1.03 Prevotella stercorea DSM 18206: Aminosugar metabolism
Organism: Prevotella stercorea DSM 18206
12 reactions and 16 genes.

1. N-Acetylglucosamine-6-Phosphate Deacetylase (AGDC), EC 3.5.1.25
   N-acetyl-D-glucosamine 6-phosphate(2-) + H2O → acetate + D-Glucosamine 6-phosphate  (cytosol)
   Genes: g.23116.CDS.1237 or g.23116.CDS.1002

2. Glucosamine-6-Phosphate Deaminase (G6PDA), EC 3.5.99.6
   D-Glucosamine 6-phosphate + H2O → D-Fructose 6-phosphate + Ammonium  (cytosol)
   Genes: g.23116.CDS.1487 or g.23116.CDS.1476

3. Glutamine-Fructose-6-Phosphate Transaminase (GF6PTA), EC 2.6.1.16
   D-Fructose 6-phosphate + L-glutamine → D-Glucosamine 6-phosphate + L-glutamate(1-)  (cytosol)
   Genes: g.23116.CDS.123

4. Hexosaminidase (AHEXASE3), EC 3.2.1.52
   N,N-diacetylchitobiose + H2O ⇌ 2 N-acetyl-D-glucosamine  (cytosol)
   Genes: g.23116.CDS.769 or g.23116.CDS.602 or g.23116.CDS.578

5. CMP Sialic Acid Synthase (CMPSAS)
   N-acetylneuraminate + CTP → CMP-N-acetyl-beta-neuraminate(2-) + Diphosphate  (cytosol)
   Genes: g.23116.CDS.543

6. UDP-N-acetylglucosamine 2-epimerase (UAG2E), EC 5.1.3.14
   UDP-N-acetyl-alpha-D-glucosamine(2-) ⇌ UDP-N-acetyl-D-mannosamine  (cytosol)
   Genes: g.23116.CDS.457

7. beta-1,4-N-acetylmannosaminyltransferase (UACMAMAT)
   UDP-N-acetyl-D-mannosamine + Undecaprenyl diphospho N-acetyl-glucosamine ⇌ N-Acetyl-beta-D-mannosaminyl-1,4-N-acetyl-D- glucosaminyldiphosphoundecaprenol + H+ + UDP  (cytosol)
   Genes: g.23116.CDS.938

8. UDP-N-acetyl-D-glucosamine 2-epimerase (Hydrolysis) (UAG2EMA), EC 3.2.1.183, 5.1.3.14, 5.1.3.7
   H2O + UDP-N-acetyl-alpha-D-glucosamine(2-) ⇌ N-acetyl-D-mannosamine + H+ + UDP  (cytosol)
   Genes: g.23116.CDS.457

9. UDP-N-Acetylglucosamine 4-Epimerase (UAG4E), EC 5.1.3.2, 5.1.3.7
   UDP-N-acetyl-alpha-D-glucosamine(2-) ⇌ UDP-N-acetyl-D-galactosamine(2-)  (cytosol)
   Genes: g.23116.CDS.1288

10. UDP-N-acetylglucosamine acyltransferase (UAGAAT), EC 2.3.1.129
   (R)-3-Hydroxytetradecanoyl-[acyl-carrier protein] + UDP-N-acetyl-alpha-D-glucosamine(2-) ⇌ acyl carrier protein + UDP-3-O-(3-hydroxytetradecanoyl)-N-acetylglucosamine  (cytosol)
   Genes: g.23116.CDS.1613 or g.23116.CDS.1005

11. UDP-N-acetylglucosamine 1-carboxyvinyltransferase (EC 2.5.1.7) (UAGCVT_r)
   Phosphoenolpyruvate + UDP-N-acetyl-alpha-D-glucosamine(2-) ⇌ phosphate + UDP-N-acetyl-3-O-(1-carboxyvinyl)-D-glucosamine  (cytosol)
   Genes: g.23116.CDS.2141

12. UDPgalactopyranose mutase (UDPGALM), EC 5.4.99.9
   UDP-D-galactose(2-) → UDP-D-galacto-1,4-furanose  (cytosol)
   Genes: g.23116.CDS.1114